SRR22360841_bin.2 (ParkinsonLab/Chicken_microbiome): adenosine ribonucleotides de novo biosynthesis
Organism: an organism or community that the file does not name
4 reactions and 3 genes.

- ATP + AMP + H+ <-> 2 ADP in the cytosol. ATP:AMP phosphotransferase (EC 2.7.4.3), encoded by k141_15432_2875_2273 or k141_4598_1238_609.
- Adenylosuccinate <-> AMP + Fumarate in the cytosol. N6-(1,2-dicarboxyethyl)AMP AMP-lyase (fumarate-forming) (EC 4.3.2.2), encoded by k141_4161_1277_102.
- SAICAR <-> H+ + Fumarate + AICAR in the cytosol. 1-(5'-Phosphoribosyl)-5-amino-4-(N-succinocarboxamide)-imidazole AMP-lyase (EC 4.3.2.2), encoded by k141_4161_1277_102.
- ATP + H+ + dAMP <-> ADP + dADP in the cytosol. ATP:dAMP phosphotransferase (EC 2.7.4.3), encoded by k141_15432_2875_2273 or k141_4598_1238_609.

Genes: k141_15432_2875_2273, k141_4598_1238_609, k141_4161_1277_102